# Metabolic pathways - Clostridium tagluense (part 2 of 6)
KEGG pathway ctag01100
Organism: Clostridium tagluense (Prokaryotes > Bacteria > Clostridia > Clostridium)
The steps and any description are KEGG's general ones. This genome's genes are matched to them by orthology.

Glycine cleavage system (module M00621, complete in this genome):
4) From the substrate of step 2: Glycine + Tetrahydrofolate <=> Ammonia + 5,10-Methylenetetrahydrofolate. Glycine + Tetrahydrofolate + NAD+ <=> 5,10-Methylenetetrahydrofolate + Ammonia + CO2 + NADH + H+ (R01221, EC 1.4.1.27). Catalysed by glycine cleavage system P protein (glycine dehydrogenase) subunit 1: gcvPA; glycine cleavage system P protein (glycine dehydrogenase) subunit 2: gcvPB; dihydrolipoyl dehydrogenase: lpdA; glycine cleavage system T protein (aminomethyltransferase): gcvT; glycine cleavage system H protein: gcvH (LL095_13085).

Galactose degradation, Leloir pathway, galactose => alpha-D-glucose-1P (module M00632, complete in this genome):
1) D-Galactose <=> alpha-D-Galactose (R10619, EC 5.1.3.3). Catalysed by aldose 1-epimerase: LL095_07650.
2) alpha-D-Galactose <=> alpha-D-Galactose 1-phosphate. ATP + alpha-D-Galactose <=> ADP + alpha-D-Galactose 1-phosphate (R01092, EC 2.7.1.6). Catalysed by galactokinase: LL095_04295.
3) alpha-D-Galactose 1-phosphate + UDP-glucose <=> UDP-alpha-D-galactose + D-Glucose 1-phosphate. UDP-glucose + alpha-D-Galactose 1-phosphate <=> D-Glucose 1-phosphate + UDP-alpha-D-galactose (R00955, EC 2.7.7.12). Catalysed by UDPglucose--hexose-1-phosphate uridylyltransferase: galT (LL095_04300).
4) UDP-alpha-D-galactose <=> UDP-glucose. UDP-glucose <=> UDP-alpha-D-galactose (R00291, EC 5.1.3.2). Catalysed by UDP-glucose 4-epimerase: LL095_18380, galE (LL095_19965).

Fatty acid biosynthesis, initiation (module M00082, complete in this genome):
1) Acetyl-CoA <=> Malonyl-CoA. ATP + Acetyl-CoA + HCO3- <=> ADP + Orthophosphate + Malonyl-CoA (R00742, EC 6.4.1.2). Catalysed by acetyl-CoA carboxylase, biotin carboxylase subunit: LL095_22035; acetyl-CoA carboxylase carboxyl transferase subunit alpha: LL095_22025; acetyl-CoA carboxylase carboxyl transferase subunit beta: accD (LL095_22030); acetyl-CoA carboxylase biotin carboxyl carrier protein: accB (LL095_22045).
2) Malonyl-CoA <=> Malonyl-[acyl-carrier protein]. Malonyl-CoA + Acyl-carrier protein <=> CoA + Malonyl-[acyl-carrier protein] (R01626, EC 2.3.1.39). Catalysed by [acyl-carrier-protein] S-malonyltransferase: fabD (LL095_22060).
3) From the substrate of step 1: Acetyl-CoA <=> Acetyl-[acyl-carrier protein]. Reaction R01624. No gene is listed for this step.
4) Acetyl-[acyl-carrier protein] + Malonyl-[acyl-carrier protein] <=> Acetoacetyl-[acp]. Reaction R04355 (fabF), as in step 1 of module M00083.
* Alternative to steps 3-4: Acetyl-CoA + Malonyl-[acyl-carrier protein] <=> Acetoacetyl-[acp]. Acetyl-CoA + Malonyl-[acyl-carrier protein] <=> Acetoacetyl-[acp] + CoA + CO2 (R10707, EC 2.3.1.180). Catalysed by 3-oxoacyl-[acyl-carrier-protein] synthase III: LL095_22075.

Pyruvate oxidation, pyruvate => acetyl-CoA (module M00307, complete in this genome):
1) Pyruvate + Thiamin diphosphate => 2-(alpha-Hydroxyethyl)thiamine diphosphate. Reaction R00014. No gene is listed for this step.
2) 2-(alpha-Hydroxyethyl)thiamine diphosphate + Enzyme N6-(lipoyl)lysine => [Dihydrolipoyllysine-residue acetyltransferase] S-acetyldihydrolipoyllysine + Thiamin diphosphate. Reaction R03270. No gene is listed for this step.
3) [Dihydrolipoyllysine-residue acetyltransferase] S-acetyldihydrolipoyllysine => Acetyl-CoA + Enzyme N6-(dihydrolipoyl)lysine. Reaction R02569. No gene is listed for this step.
* Alternative to steps 1-3: Pyruvate <=> Acetyl-CoA. Pyruvate + CoA + NAD+ <=> Acetyl-CoA + CO2 + NADH + H+ (R00209, EC 1.2.1.104). Catalysed by dihydrolipoyl dehydrogenase: lpdA. Alternatively: 2 Reduced ferredoxin + Acetyl-CoA + CO2 + 2 H+ <=> 2 Oxidized ferredoxin + Pyruvate + CoA (R01196, EC 1.2.7.1, 1.2.7.11). Catalysed by 2-oxoglutarate/2-oxoacid ferredoxin oxidoreductase subunit alpha: LL095_09920, LL095_20580; 2-oxoglutarate/2-oxoacid ferredoxin oxidoreductase subunit beta: LL095_09925, LL095_20575; pyruvate-ferredoxin/flavodoxin oxidoreductase: nifJ (LL095_15315). Alternatively: Pyruvate + CoA + Oxidized flavodoxin <=> Acetyl-CoA + CO2 + Reduced flavodoxin (R10866, EC 1.2.8.1). Catalysed by pyruvate-ferredoxin/flavodoxin oxidoreductase: nifJ.
4) Enzyme N6-(dihydrolipoyl)lysine <=> Enzyme N6-(lipoyl)lysine. Enzyme N6-(dihydrolipoyl)lysine + NAD+ <=> Enzyme N6-(lipoyl)lysine + NADH + H+ (R07618, EC 1.8.1.4). Catalysed by dihydrolipoyl dehydrogenase: lpdA.

dTDP-L-Rha biosynthesis, Glc-1P => dTDP-L-Rha (module M00793, complete in this genome):
1) D-Glucose 1-phosphate <=> dTDP-glucose. dTTP + D-Glucose 1-phosphate <=> Diphosphate + dTDP-glucose (R02328, EC 2.7.7.24). Catalysed by glucose-1-phosphate thymidylyltransferase: LL095_05990, rfbA (LL095_18340), rfbA (LL095_20060).
2) dTDP-glucose <=> dTDP-4-oxo-6-deoxy-D-glucose. dTDP-glucose <=> dTDP-4-oxo-6-deoxy-D-glucose + H2O (R06513, EC 4.2.1.46). Catalysed by dTDP-glucose 4,6-dehydratase: rfbB (LL095_18330), rfbB (LL095_20055).
3) dTDP-4-oxo-6-deoxy-D-glucose <=> dTDP-4-dehydro-beta-L-rhamnose (R06514, EC 5.1.3.13). Catalysed by dTDP-4-dehydrorhamnose 3,5-epimerase: rfbC (LL095_18335), rfbC (LL095_20050).
4) dTDP-4-dehydro-beta-L-rhamnose <=> dTDP-L-rhamnose. dTDP-L-rhamnose + NADP+ <=> dTDP-4-dehydro-beta-L-rhamnose + NADPH + H+ (R02777, EC 1.1.1.133). Catalysed by dTDP-4-dehydrorhamnose reductase: LL095_06080, LL095_16150, rfbD (LL095_19970).

Glycogen biosynthesis, glucose-1P => glycogen/starch (module M00854, complete in this genome):
1) D-Glucose 1-phosphate <=> UDP-glucose. UTP + D-Glucose 1-phosphate <=> Diphosphate + UDP-glucose (R00289, EC 2.7.7.9). Catalysed by UTP--glucose-1-phosphate uridylyltransferase: galU (LL095_19960), galU (LL095_20070).
2) UDP-glucose <=> Amylose. Reaction R00292. No gene is listed for this step.
3) From the substrate of step 1: D-Glucose 1-phosphate <=> ADP-glucose. ATP + D-Glucose 1-phosphate <=> Diphosphate + ADP-glucose (R00948, EC 2.7.7.27). Catalysed by glucose-1-phosphate adenylyltransferase: glgD (LL095_18595), LL095_18600, glgD (LL095_23210), LL095_23215.
4) ADP-glucose <=> Amylose. ADP-glucose + Amylose <=> ADP + Amylose (R02421, EC 2.4.1.21). Catalysed by starch synthase: glgA (LL095_18590).
5) Amylose <=> Starch (R02110, EC 2.4.1.18). Catalysed by 1,4-alpha-glucan branching enzyme: LL095_10145.

Thiamine salvage pathway, HMP/HET => TMP (module M00899, complete in this genome):
1) 5-(2-Hydroxyethyl)-4-methylthiazole <=> 4-Methyl-5-(2-phosphooxyethyl)thiazole. ATP + 5-(2-Hydroxyethyl)-4-methylthiazole <=> ADP + 4-Methyl-5-(2-phosphooxyethyl)thiazole (R04448, EC 2.7.1.50). Catalysed by hydroxyethylthiazole kinase: thiM (LL095_07525).
2) New starting compound: 4-Amino-5-hydroxymethyl-2-methylpyrimidine <=> 4-Amino-2-methyl-5-(phosphooxymethyl)pyrimidine. ATP + 4-Amino-5-hydroxymethyl-2-methylpyrimidine <=> ADP + 4-Amino-2-methyl-5-(phosphooxymethyl)pyrimidine (R03471, EC 2.7.1.49). Catalysed by hydroxymethylpyrimidine/phosphomethylpyrimidine kinase: thiD (LL095_07515).
3) 4-Amino-2-methyl-5-(phosphooxymethyl)pyrimidine <=> 4-Amino-5-hydroxymethyl-2-methylpyrimidine diphosphate. ATP + 4-Amino-2-methyl-5-(phosphooxymethyl)pyrimidine <=> ADP + 4-Amino-5-hydroxymethyl-2-methylpyrimidine diphosphate (R04509, EC 2.7.4.7). Catalysed by hydroxymethylpyrimidine/phosphomethylpyrimidine kinase: thiD.
4) 4-Amino-5-hydroxymethyl-2-methylpyrimidine diphosphate + 4-Methyl-5-(2-phosphooxyethyl)thiazole <=> Thiamin monophosphate. 4-Amino-5-hydroxymethyl-2-methylpyrimidine diphosphate + 4-Methyl-5-(2-phosphooxyethyl)thiazole <=> Diphosphate + Thiamin monophosphate (R03223, EC 2.5.1.3). Catalysed by thiamine-phosphate pyrophosphorylase: thiE (LL095_05565), thiE (LL095_07530).

Phosphatidylethanolamine (PE) biosynthesis, PA => PS => PE (module M00093, complete in this genome):
1) Phosphatidate <=> CDP-diacylglycerol. CTP + Phosphatidate <=> Diphosphate + CDP-diacylglycerol (R01799, EC 2.7.7.41). Catalysed by phosphatidate cytidylyltransferase: LL095_14235.
2) CDP-diacylglycerol <=> Phosphatidylserine. CDP-diacylglycerol + L-Serine <=> CMP + Phosphatidylserine (R01800, EC 2.7.8.8). Catalysed by CDP-diacylglycerol---serine O-phosphatidyltransferase: pssA (LL095_01910), pssA (LL095_02600), pssA (LL095_19185).
3) Phosphatidylserine <=> Phosphatidylethanolamine. Phosphatidylserine <=> Phosphatidylethanolamine + CO2 (R02055, EC 4.1.1.65). Catalysed by phosphatidylserine decarboxylase: LL095_22790.

Arginine biosynthesis, ornithine => arginine (module M00844, complete in this genome):
1) Carbamoyl phosphate + L-Ornithine <=> L-Citrulline. Carbamoyl phosphate + L-Ornithine <=> Orthophosphate + L-Citrulline (R01398, EC 2.1.3.3). Catalysed by ornithine carbamoyltransferase: argF (LL095_00135), argF (LL095_03575), argF (LL095_10230).
2) L-Citrulline + L-Aspartate <=> N-(L-Arginino)succinate. ATP + L-Citrulline + L-Aspartate <=> AMP + Diphosphate + N-(L-Arginino)succinate (R01954, EC 6.3.4.5). Catalysed by argininosuccinate synthase: LL095_10865.
3) N-(L-Arginino)succinate <=> L-Arginine + Fumarate. N-(L-Arginino)succinate <=> Fumarate + L-Arginine (R01086, EC 4.3.2.1). Catalysed by argininosuccinate lyase: argH (LL095_10870).

CMP-Leg5Ac7Ac biosynthesis, UDP-BacNAc4NAc => CMP-Leg5Ac7Ac (module M01011, complete in this genome):
1) UDP-N,N'-diacetylbacillosamine <=> 2,4-Diacetamido-2,4,6-trideoxy-D-mannopyranose. UDP-N,N'-diacetylbacillosamine + H2O <=> UDP + 2,4-Diacetamido-2,4,6-trideoxy-D-mannopyranose (R10187, EC 3.2.1.184). Catalysed by GDP/UDP-N,N'-diacetylbacillosamine 2-epimerase (hydrolysing): neuC (LL095_12330).
2) 2,4-Diacetamido-2,4,6-trideoxy-D-mannopyranose <=> N,N'-Diacetyllegionaminate. 2,4-Diacetamido-2,4,6-trideoxy-D-mannopyranose + Phosphoenolpyruvate + H2O <=> N,N'-Diacetyllegionaminate + Orthophosphate (R10304, EC 2.5.1.101). Catalysed by N,N'-diacetyllegionaminate synthase: neuB (LL095_12335).
3) N,N'-Diacetyllegionaminate <=> CMP-N,N'-diacetyllegionaminate. CTP + N,N'-Diacetyllegionaminate <=> CMP-N,N'-diacetyllegionaminate + Diphosphate (R10182, EC 2.7.7.82). Catalysed by CMP-N,N'-diacetyllegionaminic acid synthase: LL095_12340.

Cysteine biosynthesis, serine => cysteine (module M00021, complete in this genome):
1) L-Serine <=> O-Acetyl-L-serine. L-Serine + Acetyl-CoA <=> O-Acetyl-L-serine + CoA (R00586, EC 2.3.1.30). Catalysed by serine O-acetyltransferase: cysE (LL095_01130).
2) O-Acetyl-L-serine + Hydrogen sulfide <=> L-Cysteine. O-Acetyl-L-serine + Hydrogen sulfide <=> L-Cysteine + Acetate (R00897, EC 2.5.1.47). Catalysed by cysteine synthase: cysK (LL095_01125), LL095_04230, cysK (LL095_12765), LL095_19385.

Phosphate acetyltransferase-acetate kinase pathway, acetyl-CoA => acetate (module M00579, complete in this genome):
1) Acetyl-CoA <=> Acetyl phosphate. Acetyl-CoA + Orthophosphate <=> CoA + Acetyl phosphate (R00230, EC 2.3.1.8). Catalysed by phosphate acetyltransferase: pta (LL095_14385).
2) Acetyl phosphate <=> Acetate. ATP + Acetate <=> ADP + Acetyl phosphate (R00315, EC 2.7.2.1). Catalysed by acetate kinase: LL095_12970, LL095_14380.

UDP-GlcA/GalA biosynthesis, UDP-Glc => UDP-GlcA => UDP-GalA (module M00999, complete in this genome):
1) UDP-glucose <=> UDP-glucuronate. UDP-glucose + H2O + 2 NAD+ <=> UDP-glucuronate + 2 NADH + 2 H+ (R00286, EC 1.1.1.22). Catalysed by UDPglucose 6-dehydrogenase: LL095_08145.
2) UDP-glucuronate <=> UDP-D-galacturonate (R01385, EC 5.1.3.6). Catalysed by UDP-glucuronate 4-epimerase: LL095_08150.

Pentose phosphate pathway (Pentose phosphate cycle) (module M00004, partly present):
1) beta-D-Glucose 6-phosphate <=> D-Glucono-1,5-lactone 6-phosphate. beta-D-Glucose 6-phosphate + NADP+ <=> D-Glucono-1,5-lactone 6-phosphate + NADPH + H+ (R02736, EC 1.1.1.363, 1.1.1.49). Catalysed by glucose-6-phosphate 1-dehydrogenase: zwf (LL095_06800). Alternatively: beta-D-Glucose 6-phosphate + NAD+ <=> D-Glucono-1,5-lactone 6-phosphate + NADH + H+ (R10907, EC 1.1.1.363). Catalysed by glucose-6-phosphate 1-dehydrogenase: zwf.
2) D-Glucono-1,5-lactone 6-phosphate <=> 6-Phospho-D-gluconate. Reaction R02035. No gene is listed for this step.
3) 6-Phospho-D-gluconate <=> D-Ribulose 5-phosphate. 6-Phospho-D-gluconate + NADP+ <=> D-Ribulose 5-phosphate + CO2 + NADPH + H+ (R01528, EC 1.1.1.44). Catalysed by 6-phosphogluconate dehydrogenase: gndA (LL095_07830), gndA (LL095_07835). Alternatively: 6-Phospho-D-gluconate + NAD+ <=> D-Ribulose 5-phosphate + CO2 + NADH + H+ (R10221, EC 1.1.1.343). Catalysed by 6-phosphogluconate dehydrogenase: gndA.
4) D-Ribulose 5-phosphate <=> D-Xylulose 5-phosphate. Reaction R01529 (rpe), as in step 4 of module M00007.
5) From the product of step 3: D-Ribulose 5-phosphate <=> D-Ribose 5-phosphate. Reaction R01056 (rpiB), as in step 5 of module M00007.
6) D-Ribose 5-phosphate + D-Xylulose 5-phosphate <=> Sedoheptulose 7-phosphate + D-Glyceraldehyde 3-phosphate. Reaction R01641 (tkt, LL095_19665, LL095_19670), as in step 3 of module M00007.
7) Sedoheptulose 7-phosphate + D-Glyceraldehyde 3-phosphate <=> D-Erythrose 4-phosphate + D-Fructose 6-phosphate. Reaction R08575 (fsa), as in step 2 of module M00007.
8) D-Erythrose 4-phosphate + D-Xylulose 5-phosphate <=> D-Fructose 6-phosphate + D-Glyceraldehyde 3-phosphate. Reaction R01067 (tkt, LL095_19665, LL095_19670), as in step 1 of module M00007.
9) D-Fructose 6-phosphate <=> alpha-D-Glucose 6-phosphate. Reaction R13199 (LL095_01685), as in step 2 of module M00001.
10) alpha-D-Glucose 6-phosphate <=> beta-D-Glucose 6-phosphate (R02739, EC 5.3.1.9). Catalysed by glucose-6-phosphate isomerase: LL095_01685.

De novo purine biosynthesis, PRPP + glutamine => IMP (module M00048, partly present):
1) 5-Phospho-alpha-D-ribose 1-diphosphate + L-Glutamine <=> 5-Phosphoribosylamine. 5-Phosphoribosylamine + Diphosphate + L-Glutamate <=> L-Glutamine + 5-Phospho-alpha-D-ribose 1-diphosphate + H2O (R01072, EC 2.4.2.14). Catalysed by amidophosphoribosyltransferase: purF (LL095_05560), purF (LL095_15430).
2) 5-Phosphoribosylamine <=> 5'-Phosphoribosylglycinamide. ATP + 5-Phosphoribosylamine + Glycine <=> ADP + Orthophosphate + 5'-Phosphoribosylglycinamide (R04144, EC 6.3.4.13). Catalysed by phosphoribosylamine---glycine ligase: purD (LL095_15410).
3) 5'-Phosphoribosylglycinamide <=> 5'-Phosphoribosyl-N-formylglycinamide. 10-Formyltetrahydrofolate + 5'-Phosphoribosylglycinamide <=> Tetrahydrofolate + 5'-Phosphoribosyl-N-formylglycinamide (R04325, EC 2.1.2.2). Catalysed by phosphoribosylglycinamide formyltransferase 1: purN (LL095_15420).
4) 5'-Phosphoribosyl-N-formylglycinamide <=> 2-(Formamido)-N1-(5'-phosphoribosyl)acetamidine. ATP + 5'-Phosphoribosyl-N-formylglycinamide + L-Glutamine + H2O <=> ADP + Orthophosphate + 2-(Formamido)-N1-(5'-phosphoribosyl)acetamidine + L-Glutamate (R04463, EC 6.3.5.3). Catalysed by phosphoribosylformylglycinamidine synthase: LL095_15445.
5) 2-(Formamido)-N1-(5'-phosphoribosyl)acetamidine <=> Aminoimidazole ribotide. ATP + 2-(Formamido)-N1-(5'-phosphoribosyl)acetamidine <=> ADP + Orthophosphate + Aminoimidazole ribotide (R04208, EC 6.3.3.1). Catalysed by phosphoribosylformylglycinamidine cyclo-ligase: purM (LL095_15425).
6) Aminoimidazole ribotide <=> 5-Carboxyamino-1-(5-phospho-D-ribosyl)imidazole. Reaction R07404. No gene is listed for this step.
7) 5-Carboxyamino-1-(5-phospho-D-ribosyl)imidazole <=> 1-(5-Phospho-D-ribosyl)-5-amino-4-imidazolecarboxylate (R07405, EC 5.4.99.18). Catalysed by 5-(carboxyamino)imidazole ribonucleotide mutase: purE (LL095_15440).
8) 1-(5-Phospho-D-ribosyl)-5-amino-4-imidazolecarboxylate <=> 1-(5'-Phosphoribosyl)-5-amino-4-(N-succinocarboxamide)-imidazole. ATP + 1-(5-Phospho-D-ribosyl)-5-amino-4-imidazolecarboxylate + L-Aspartate <=> ADP + Orthophosphate + 1-(5'-Phosphoribosyl)-5-amino-4-(N-succinocarboxamide)-imidazole (R04591, EC 6.3.2.6). Catalysed by phosphoribosylaminoimidazole-succinocarboxamide synthase: LL095_15435.
9) 1-(5'-Phosphoribosyl)-5-amino-4-(N-succinocarboxamide)-imidazole <=> 1-(5'-Phosphoribosyl)-5-amino-4-imidazolecarboxamide. 1-(5'-Phosphoribosyl)-5-amino-4-(N-succinocarboxamide)-imidazole <=> Fumarate + 1-(5'-Phosphoribosyl)-5-amino-4-imidazolecarboxamide (R04559, EC 4.3.2.2). Catalysed by adenylosuccinate lyase: purB.
10) 1-(5'-Phosphoribosyl)-5-amino-4-imidazolecarboxamide <=> 1-(5'-Phosphoribosyl)-5-formamido-4-imidazolecarboxamide. 10-Formyltetrahydrofolate + 1-(5'-Phosphoribosyl)-5-amino-4-imidazolecarboxamide <=> Tetrahydrofolate + 1-(5'-Phosphoribosyl)-5-formamido-4-imidazolecarboxamide (R04560, EC 2.1.2.3). Catalysed by phosphoribosylaminoimidazolecarboxamide formyltransferase / IMP cyclohydrolase: purH (LL095_15415).
11) 1-(5'-Phosphoribosyl)-5-formamido-4-imidazolecarboxamide <=> IMP. IMP + H2O <=> 1-(5'-Phosphoribosyl)-5-formamido-4-imidazolecarboxamide (R01127, EC 3.5.4.10). Catalysed by phosphoribosylaminoimidazolecarboxamide formyltransferase / IMP cyclohydrolase: purH.

Cobalamin biosynthesis, anaerobic, uroporphyrinogen III => sirohydrochlorin => cobyrinate a,c-diamide (module M00924, partly present):
1) Uroporphyrinogen III <=> Precorrin 2. 2 S-Adenosyl-L-methionine + Uroporphyrinogen III <=> 2 S-Adenosyl-L-homocysteine + Precorrin 2 (R03194, EC 2.1.1.107). Catalysed by uroporphyrinogen III methyltransferase / synthase: cobA (LL095_10040).
2) Precorrin 2 <=> Sirohydrochlorin. Reaction R03947. No gene is listed for this step.
3) Sirohydrochlorin <=> Cobalt-sirohydrochlorin. Reaction R05807. No gene is listed for this step.
4) Cobalt-sirohydrochlorin <=> Cobalt-factor III. Cobalt-sirohydrochlorin + S-Adenosyl-L-methionine <=> Cobalt-factor III + S-Adenosyl-L-homocysteine (R05808, EC 2.1.1.151). Catalysed by precorrin-2/cobalt-factor-2 C20-methyltransferase: cobI (LL095_10010).
5) Cobalt-factor III <=> Cobalt-precorrin 4. S-Adenosyl-L-methionine + Cobalt-factor III + Reduced acceptor <=> S-Adenosyl-L-homocysteine + Cobalt-precorrin 4 + Acceptor (R11580, EC 2.1.1.272). Catalysed by precorrin-3B C17-methyltransferase / cobalt-factor III methyltransferase: cobJ (LL095_10025).
6) Cobalt-precorrin 4 <=> Cobalt-precorrin 5A. Cobalt-precorrin 4 + S-Adenosyl-L-methionine <=> Cobalt-precorrin 5A + S-Adenosyl-L-homocysteine (R05810, EC 2.1.1.271). Catalysed by precorrin-4/cobalt-precorrin-4 C11-methyltransferase: cobM (LL095_10015).
7) Cobalt-precorrin 5A <=> Cobalt-precorrin 5B. Reaction R07772. No gene is listed for this step.
8) Cobalt-precorrin 5B <=> Cobalt-precorrin 6. Cobalt-precorrin 5B + S-Adenosyl-L-methionine <=> Cobalt-precorrin 6 + S-Adenosyl-L-homocysteine (R07773, EC 2.1.1.195). Catalysed by cobalt-precorrin-5B (C1)-methyltransferase: cbiD (LL095_09995).
9) Cobalt-precorrin 6 <=> Cobalt-dihydro-precorrin 6. Cobalt-precorrin 6 + NADH + H+ <=> Cobalt-dihydro-precorrin 6 + NAD+ (R05812, EC 1.3.1.106). Catalysed by precorrin-6A/cobalt-precorrin-6A reductase: cobK (LL095_10030).
10) Cobalt-dihydro-precorrin 6 <=> Cobalt-precorrin 7. Cobalt-dihydro-precorrin 6 + S-Adenosyl-L-methionine <=> Cobalt-precorrin 7 + S-Adenosyl-L-homocysteine + CO2 (R07774, EC 2.1.1.196). Catalysed by cobalt-precorrin-6B (C15)-methyltransferase: cbiT (LL095_10005).
11) Cobalt-precorrin 7 <=> Cobalt-precorrin 8. Cobalt-precorrin 7 + S-Adenosyl-L-methionine <=> Cobalt-precorrin 8 + S-Adenosyl-L-homocysteine (R07775, EC 2.1.1.289). Catalysed by cobalt-precorrin-7 (C5)-methyltransferase: cbiE (LL095_10000).
12) Cobalt-precorrin 8 <=> Cobyrinate (R05814, EC 5.4.99.60). Catalysed by precorrin-8X/cobalt-precorrin-8 methylmutase: LL095_09990.
13) Cobyrinate <=> Cob(II)yrinate a,c diamide. Cobyrinate + 2 L-Glutamine + 2 ATP + 2 H2O <=> Cob(II)yrinate a,c diamide + 2 L-Glutamate + 2 ADP + 2 Orthophosphate (R05815, EC 6.3.5.11). Catalysed by cobyrinic acid a,c-diamide synthase: LL095_18520.

Lysine biosynthesis, succinyl-DAP pathway, aspartate => lysine (module M00016, partly present):
1) L-Aspartate <=> 4-Phospho-L-aspartate. Reaction R00480 (LL095_07955, dapG, LL095_19380), as in step 1 of module M00527.
2) 4-Phospho-L-aspartate <=> L-Aspartate 4-semialdehyde. Reaction R02291 (asd), as in step 2 of module M00527.
3) L-Aspartate 4-semialdehyde <=> (2S,4S)-4-Hydroxy-2,3,4,5-tetrahydrodipicolinate. Reaction R10147 (dapA), as in step 3 of module M00527.
4) (2S,4S)-4-Hydroxy-2,3,4,5-tetrahydrodipicolinate <=> 2,3,4,5-Tetrahydrodipicolinate. Reaction R04198 (dapB), as in step 4 of module M00527. Alternatively: Reaction R04199 (dapB), as in step 4 of module M00527.
5) 2,3,4,5-Tetrahydrodipicolinate <=> N-Succinyl-2-L-amino-6-oxoheptanedioate. Succinyl-CoA + 2,3,4,5-Tetrahydrodipicolinate + H2O <=> CoA + N-Succinyl-2-L-amino-6-oxoheptanedioate (R04365, EC 2.3.1.117). Catalysed by 2,3,4,5-tetrahydropyridine-2,6-dicarboxylate N-succinyltransferase: dapD (LL095_17210).
6) N-Succinyl-2-L-amino-6-oxoheptanedioate <=> N-Succinyl-LL-2,6-diaminoheptanedioate. Reaction R04475. No gene is listed for this step.
7) N-Succinyl-LL-2,6-diaminoheptanedioate <=> LL-2,6-Diaminoheptanedioate. N-Succinyl-LL-2,6-diaminoheptanedioate + H2O <=> Succinate + LL-2,6-Diaminoheptanedioate (R02734, EC 3.5.1.18). Catalysed by succinyl-diaminopimelate desuccinylase: pepV (LL095_19495).
8) LL-2,6-Diaminoheptanedioate <=> meso-2,6-Diaminoheptanedioate. Reaction R02735 (dapF), as in step 6 of module M00527.
9) meso-2,6-Diaminoheptanedioate <=> L-Lysine. Reaction R00451 (lysA), as in step 7 of module M00527.

Riboflavin biosynthesis, plants and bacteria, GTP => riboflavin/FMN/FAD (module M00125, partly present):
1) GTP <=> 2,5-Diamino-6-(5-phospho-D-ribosylamino)pyrimidin-4(3H)-one. GTP + 4 H2O <=> Formate + 2,5-Diamino-6-(5-phospho-D-ribosylamino)pyrimidin-4(3H)-one + 2 Orthophosphate (R00425, EC 3.5.4.25). Catalysed by 3,4-dihydroxy 2-butanone 4-phosphate synthase / GTP cyclohydrolase II: LL095_17570.
2) 2,5-Diamino-6-(5-phospho-D-ribosylamino)pyrimidin-4(3H)-one <=> 5-Amino-6-(5'-phosphoribosylamino)uracil. 2,5-Diamino-6-(5-phospho-D-ribosylamino)pyrimidin-4(3H)-one + H2O <=> 5-Amino-6-(5'-phosphoribosylamino)uracil + Ammonia (R03459, EC 3.5.4.26). Catalysed by diaminohydroxyphosphoribosylaminopyrimidine deaminase / 5-amino-6-(5-phosphoribosylamino)uracil reductase: ribD (LL095_17580).
3) 5-Amino-6-(5'-phosphoribosylamino)uracil <=> 5-Amino-6-(5'-phospho-D-ribitylamino)uracil. 5-Amino-6-(5'-phospho-D-ribitylamino)uracil + NADP+ <=> 5-Amino-6-(5'-phosphoribosylamino)uracil + NADPH + H+ (R03458, EC 1.1.1.193). Catalysed by diaminohydroxyphosphoribosylaminopyrimidine deaminase / 5-amino-6-(5-phosphoribosylamino)uracil reductase: ribD.
4) 5-Amino-6-(5'-phospho-D-ribitylamino)uracil <=> 5-Amino-6-(1-D-ribitylamino)uracil. Reaction R07280. No gene is listed for this step.
5) New starting compound: D-Ribulose 5-phosphate <=> L-3,4-Dihydroxybutan-2-one 4-phosphate. D-Ribulose 5-phosphate <=> L-3,4-Dihydroxybutan-2-one 4-phosphate + Formate (R07281, EC 4.1.99.12). Catalysed by 3,4-dihydroxy 2-butanone 4-phosphate synthase / GTP cyclohydrolase II: LL095_17570.
6) 5-Amino-6-(1-D-ribitylamino)uracil + L-3,4-Dihydroxybutan-2-one 4-phosphate <=> 6,7-Dimethyl-8-(D-ribityl)lumazine. 5-Amino-6-(1-D-ribitylamino)uracil + L-3,4-Dihydroxybutan-2-one 4-phosphate <=> 6,7-Dimethyl-8-(D-ribityl)lumazine + 2 H2O + Orthophosphate (R04457, EC 2.5.1.78). Catalysed by 6,7-dimethyl-8-ribityllumazine synthase: ribE (LL095_17565).
7) 6,7-Dimethyl-8-(D-ribityl)lumazine <=> Riboflavin. 2 6,7-Dimethyl-8-(D-ribityl)lumazine <=> Riboflavin + 5-Amino-6-(1-D-ribitylamino)uracil (R00066, EC 2.5.1.9). Catalysed by riboflavin synthase: ribE (LL095_17575).
8) Riboflavin <=> FMN. ATP + Riboflavin <=> ADP + FMN (R00549, EC 2.7.1.26). Catalysed by riboflavin kinase / FMN adenylyltransferase: LL095_14170.
9) FMN <=> FAD. ATP + FMN <=> Diphosphate + FAD (R00161, EC 2.7.7.2). Catalysed by riboflavin kinase / FMN adenylyltransferase: LL095_14170.

Histidine biosynthesis, PRPP => histidine (module M00026, partly present):
1) 5-Phospho-alpha-D-ribose 1-diphosphate <=> 1-(5-Phospho-D-ribosyl)-ATP. 1-(5-Phospho-D-ribosyl)-ATP + Diphosphate <=> ATP + 5-Phospho-alpha-D-ribose 1-diphosphate (R01071, EC 2.4.2.17). Catalysed by ATP phosphoribosyltransferase: hisG (LL095_10310); ATP phosphoribosyltransferase regulatory subunit: LL095_10305.
2) 1-(5-Phospho-D-ribosyl)-ATP <=> Phosphoribosyl-AMP. 1-(5-Phospho-D-ribosyl)-ATP + H2O <=> Phosphoribosyl-AMP + Diphosphate (R04035, EC 3.6.1.31). Catalysed by phosphoribosyl-ATP pyrophosphohydrolase: hisE (LL095_10350).
3) Phosphoribosyl-AMP <=> 5-(5-Phospho-D-ribosylaminoformimino)-1-(5-phosphoribosyl)-imidazole-4-carboxamide. Reaction R04037. No gene is listed for this step.
4) 5-(5-Phospho-D-ribosylaminoformimino)-1-(5-phosphoribosyl)-imidazole-4-carboxamide <=> N-(5'-Phospho-D-1'-ribulosylformimino)-5-amino-1-(5''-phospho-D-ribosyl)-4-imidazolecarboxamide (R04640, EC 5.3.1.16). Catalysed by phosphoribosylformimino-5-aminoimidazole carboxamide ribotide isomerase: hisA (LL095_10335).
5) N-(5'-Phospho-D-1'-ribulosylformimino)-5-amino-1-(5''-phospho-D-ribosyl)-4-imidazolecarboxamide <=> D-erythro-1-(Imidazol-4-yl)glycerol 3-phosphate. N-(5'-Phospho-D-1'-ribulosylformimino)-5-amino-1-(5''-phospho-D-ribosyl)-4-imidazolecarboxamide + L-Glutamine <=> D-erythro-1-(Imidazol-4-yl)glycerol 3-phosphate + 1-(5'-Phosphoribosyl)-5-amino-4-imidazolecarboxamide + L-Glutamate (R04558, EC 4.3.2.10). Catalysed by imidazole glycerol-phosphate synthase subunit HisF: hisF (LL095_10340); imidazole glycerol-phosphate synthase subunit HisH: hisH (LL095_10330).
6) D-erythro-1-(Imidazol-4-yl)glycerol 3-phosphate <=> 3-(Imidazol-4-yl)-2-oxopropyl phosphate. D-erythro-1-(Imidazol-4-yl)glycerol 3-phosphate <=> 3-(Imidazol-4-yl)-2-oxopropyl phosphate + H2O (R03457, EC 4.2.1.19). Catalysed by imidazoleglycerol-phosphate dehydratase: hisB (LL095_10325).
7) 3-(Imidazol-4-yl)-2-oxopropyl phosphate <=> L-Histidinol phosphate. Reaction R03243. No gene is listed for this step.
8) L-Histidinol phosphate <=> L-Histidinol. L-Histidinol phosphate + H2O <=> L-Histidinol + Orthophosphate (R03013, EC 3.1.3.15). Catalysed by histidinol-phosphatase (PHP family): LL095_13390.
9) L-Histidinol <=> L-Histidinal. L-Histidinol + NAD+ <=> L-Histidinal + NADH + H+ (R03012, EC 1.1.1.23). Catalysed by histidinol dehydrogenase: hisD (LL095_10315).
10) L-Histidinal <=> L-Histidine. L-Histidinal + H2O + NAD+ <=> L-Histidine + NADH + H+ (R01163, EC 1.1.1.23). Catalysed by histidinol dehydrogenase: hisD.

Deoxyribonucleotide biosynthesis, ADP/GDP/CDP/UDP => dATP/dGTP/dCTP/dUTP (module M00053, partly present):
1) ADP <=> dADP. dADP + Thioredoxin disulfide + H2O <=> Thioredoxin + ADP (R02017, EC 1.17.4.1). Catalysed by ribonucleoside-diphosphate reductase alpha chain: LL095_17965.
2) dADP <=> dATP. ATP + dADP <=> ADP + dATP (R01137, EC 2.7.4.6). Catalysed by nucleoside-diphosphate kinase: ndk.
3) New starting compound: GDP <=> dGDP. dGDP + Thioredoxin disulfide + H2O <=> GDP + Thioredoxin (R02019, EC 1.17.4.1). Catalysed by ribonucleoside-diphosphate reductase alpha chain: LL095_17965.
4) dGDP <=> dGTP. ATP + dGDP <=> ADP + dGTP (R01857, EC 2.7.4.6). Catalysed by nucleoside-diphosphate kinase: ndk.
5) New starting compound: CDP <=> dCDP. dCDP + Thioredoxin disulfide + H2O <=> Thioredoxin + CDP (R02024, EC 1.17.4.1). Catalysed by ribonucleoside-diphosphate reductase alpha chain: LL095_17965.
6) dCDP <=> dCTP. ATP + dCDP <=> ADP + dCTP (R02326, EC 2.7.4.6). Catalysed by nucleoside-diphosphate kinase: ndk.
7) New starting compound: UDP <=> dUDP. dUDP + Thioredoxin disulfide + H2O <=> Thioredoxin + UDP (R02018, EC 1.17.4.1). Catalysed by ribonucleoside-diphosphate reductase alpha chain: LL095_17965.
8) dUDP <=> dUTP. ATP + dUDP <=> ADP + dUTP (R02331, EC 2.7.4.6). Catalysed by nucleoside-diphosphate kinase: ndk.

Citrate cycle (TCA cycle, Krebs cycle) (module M00009, partly present):
1) Acetyl-CoA + Oxaloacetate <=> Citrate. Reaction R00351 (LL095_00380), as in step 1 of module M00010.
2) Citrate <=> Isocitrate. Reaction R01325 (LL095_00385), as in step 2 of module M00010. Then: Reaction R01900 (LL095_00385), as in step 2 of module M00010. Alternatively: Reaction R01324 (LL095_00385), as in step 2 of module M00010.
3) Isocitrate <=> 2-Oxoglutarate. Reaction R00709 (LL095_00390), as in step 3 of module M00010.
4) 2-Oxoglutarate + Enzyme N6-(lipoyl)lysine => [Dihydrolipoyllysine-residue succinyltransferase] S-succinyldihydrolipoyllysine. Reaction R00621 then R03316 or R01700. No gene is listed for this step.
5) [Dihydrolipoyllysine-residue succinyltransferase] S-succinyldihydrolipoyllysine => Succinyl-CoA + Enzyme N6-(dihydrolipoyl)lysine. Reaction R02570. No gene is listed for this step.
6) Enzyme N6-(dihydrolipoyl)lysine <=> Enzyme N6-(lipoyl)lysine. Reaction R07618 (lpdA), as in step 4 of module M00307.
* Alternative to steps 4-5: 2-Oxoglutarate <=> Succinyl-CoA. 2 Reduced ferredoxin + Succinyl-CoA + CO2 + 2 H+ <=> 2 Oxidized ferredoxin + 2-Oxoglutarate + CoA (R01197, EC 1.2.7.11, 1.2.7.3). Catalysed by 2-oxoglutarate/2-oxoacid ferredoxin oxidoreductase subunit alpha: LL095_09920, LL095_20580; 2-oxoglutarate/2-oxoacid ferredoxin oxidoreductase subunit beta: LL095_09925, LL095_20575; 2-oxoglutarate ferredoxin oxidoreductase subunit delta: LL095_09915, LL095_20585; 2-oxoglutarate ferredoxin oxidoreductase subunit gamma: LL095_09930, LL095_20570.
7) Succinyl-CoA <=> Succinate. Reaction R00405 or R00432 or R00727 or R10343. No gene is listed for this step.
8) Succinate <=> Fumarate. Reaction R02164. No gene is listed for this step.
9) Fumarate <=> (S)-Malate. (S)-Malate <=> Fumarate + H2O (R01082, EC 4.2.1.2). Catalysed by fumarate hydratase subunit alpha: LL095_20700; fumarate hydratase subunit beta: LL095_20695.
10) (S)-Malate <=> Oxaloacetate. Reaction R00342 or R00361. No gene is listed for this step.

Heme biosynthesis, plants and bacteria, glutamate => heme (module M00121, partly present):
1) L-Glutamate <=> L-Glutamyl-tRNA(Glu). tRNA(Glu) + L-Glutamate + ATP <=> L-Glutamyl-tRNA(Glu) + Diphosphate + AMP (R05578, EC 6.1.1.17). Catalysed by glutamyl-tRNA synthetase: gltX (LL095_05690).
